A KEGG organism pathway
Organism: Francisella tularensis subsp. mediasiatica FSC147 (Prokaryotes > Bacteria > other Gammaproteobacteria > Francisella) (part 1 of 4)
Derived from the reference map by orthology, which does not show that the pathway is active here.

Reaction sequence 1:
1) Acetyl-[acyl-carrier protein] + Malonyl-[acyl-carrier protein] <=> Acetoacetyl-[acp]. Acetyl-[acyl-carrier protein] + Malonyl-[acyl-carrier protein] <=> Acetoacetyl-[acp] + CO2 + Acyl-carrier protein (R04355, EC 2.3.1.179). Catalysed by 3-oxoacyl-[acyl-carrier-protein] synthase II: fabF (FTM_0646).
2) Acetoacetyl-[acp] <=> (3R)-3-Hydroxybutanoyl-[acyl-carrier protein]. (3R)-3-Hydroxybutanoyl-[acyl-carrier protein] + NADP+ <=> Acetoacetyl-[acp] + NADPH + H+ (R04533, EC 1.1.1.100). Catalysed by 3-oxoacyl-[acyl-carrier protein] reductase: fabG (FTM_0648), FTM_0991.
3) (3R)-3-Hydroxybutanoyl-[acyl-carrier protein] <=> But-2-enoyl-[acyl-carrier protein]. (3R)-3-Hydroxybutanoyl-[acyl-carrier protein] <=> But-2-enoyl-[acyl-carrier protein] + H2O (R04428, EC 4.2.1.59). Catalysed by 3-hydroxyacyl-[acyl-carrier-protein] dehydratase: fabZ (FTM_0328).
4) But-2-enoyl-[acyl-carrier protein] <=> Butyryl-[acp]. Butyryl-[acp] + NAD+ <=> But-2-enoyl-[acyl-carrier protein] + NADH + H+ (R04429, EC 1.3.1.9). Catalysed by enoyl-[acyl-carrier protein] reductase I: fabI (FTM_1056). Alternatively: Butyryl-[acp] + NADP+ <=> But-2-enoyl-[acyl-carrier protein] + NADPH + H+ (R04430, EC 1.3.1.10). Catalysed by enoyl-[acyl-carrier protein] reductase I: fabI.
5) Butyryl-[acp] + Malonyl-[acyl-carrier protein] <=> 3-Oxohexanoyl-[acp]. Butyryl-[acp] + Malonyl-[acyl-carrier protein] <=> 3-Oxohexanoyl-[acp] + CO2 + Acyl-carrier protein (R04952, EC 2.3.1.179). Catalysed by 3-oxoacyl-[acyl-carrier-protein] synthase II: fabF.
6) 3-Oxohexanoyl-[acp] <=> (3R)-3-Hydroxyhexanoyl-[acyl-carrier protein]. (3R)-3-Hydroxyhexanoyl-[acyl-carrier protein] + NADP+ <=> 3-Oxohexanoyl-[acp] + NADPH + H+ (R04953, EC 1.1.1.100). Catalysed by 3-oxoacyl-[acyl-carrier protein] reductase: fabG, FTM_0991.
7) (3R)-3-Hydroxyhexanoyl-[acyl-carrier protein] <=> trans-Hex-2-enoyl-[acp]. (3R)-3-Hydroxyhexanoyl-[acyl-carrier protein] <=> trans-Hex-2-enoyl-[acp] + H2O (R04954, EC 4.2.1.59). Catalysed by 3-hydroxyacyl-[acyl-carrier-protein] dehydratase: fabZ.
8) trans-Hex-2-enoyl-[acp] <=> Hexanoyl-[acp]. Hexanoyl-[acp] + NAD+ <=> trans-Hex-2-enoyl-[acp] + NADH + H+ (R04955, EC 1.3.1.9). Catalysed by enoyl-[acyl-carrier protein] reductase I: fabI. Alternatively: Hexanoyl-[acp] + NADP+ <=> trans-Hex-2-enoyl-[acp] + NADPH + H+ (R04956, EC 1.3.1.10). Catalysed by enoyl-[acyl-carrier protein] reductase I: fabI.
9) Hexanoyl-[acp] + Malonyl-[acyl-carrier protein] <=> 3-Oxooctanoyl-[acp]. Hexanoyl-[acp] + Malonyl-[acyl-carrier protein] <=> 3-Oxooctanoyl-[acp] + CO2 + Acyl-carrier protein (R04957, EC 2.3.1.179). Catalysed by 3-oxoacyl-[acyl-carrier-protein] synthase II: fabF.
10) 3-Oxooctanoyl-[acp] <=> (3R)-3-Hydroxyoctanoyl-[acyl-carrier protein]. (3R)-3-Hydroxyoctanoyl-[acyl-carrier protein] + NADP+ <=> 3-Oxooctanoyl-[acp] + NADPH + H+ (R04536, EC 1.1.1.100). Catalysed by 3-oxoacyl-[acyl-carrier protein] reductase: fabG, FTM_0991.
11) (3R)-3-Hydroxyoctanoyl-[acyl-carrier protein] <=> trans-Oct-2-enoyl-[acp]. (3R)-3-Hydroxyoctanoyl-[acyl-carrier protein] <=> trans-Oct-2-enoyl-[acp] + H2O (R04537, EC 4.2.1.59). Catalysed by 3-hydroxyacyl-[acyl-carrier-protein] dehydratase: fabZ.
12) trans-Oct-2-enoyl-[acp] <=> Octanoyl-[acp]. Octanoyl-[acp] + NAD+ <=> trans-Oct-2-enoyl-[acp] + NADH + H+ (R04958, EC 1.3.1.9). Catalysed by enoyl-[acyl-carrier protein] reductase I: fabI. Alternatively: Octanoyl-[acp] + NADP+ <=> trans-Oct-2-enoyl-[acp] + NADPH + H+ (R04959, EC 1.3.1.10). Catalysed by enoyl-[acyl-carrier protein] reductase I: fabI.
13) Octanoyl-[acp] + Malonyl-[acyl-carrier protein] <=> 3-Oxodecanoyl-[acp]. Octanoyl-[acp] + Malonyl-[acyl-carrier protein] <=> 3-Oxodecanoyl-[acp] + CO2 + Acyl-carrier protein (R04960, EC 2.3.1.179). Catalysed by 3-oxoacyl-[acyl-carrier-protein] synthase II: fabF.
14) 3-Oxodecanoyl-[acp] <=> (3R)-3-Hydroxydecanoyl-[acyl-carrier protein]. (3R)-3-Hydroxydecanoyl-[acyl-carrier protein] + NADP+ <=> 3-Oxodecanoyl-[acp] + NADPH (R04534, EC 1.1.1.100). Catalysed by 3-oxoacyl-[acyl-carrier protein] reductase: fabG, FTM_0991.
15) (3R)-3-Hydroxydecanoyl-[acyl-carrier protein] <=> trans-Dec-2-enoyl-[acp]. (3R)-3-Hydroxydecanoyl-[acyl-carrier protein] <=> trans-Dec-2-enoyl-[acp] + H2O (R04535, EC 4.2.1.59). Catalysed by 3-hydroxyacyl-[acyl-carrier-protein] dehydratase: fabZ.
16) trans-Dec-2-enoyl-[acp] <=> Decanoyl-[acp]. Decanoyl-[acp] + NAD+ <=> trans-Dec-2-enoyl-[acp] + NADH + H+ (R04961, EC 1.3.1.9). Catalysed by enoyl-[acyl-carrier protein] reductase I: fabI. Alternatively: Decanoyl-[acp] + NADP+ <=> trans-Dec-2-enoyl-[acp] + NADPH + H+ (R04962, EC 1.3.1.10). Catalysed by enoyl-[acyl-carrier protein] reductase I: fabI.
17) Decanoyl-[acp] + Malonyl-[acyl-carrier protein] <=> 3-Oxododecanoyl-[acp]. Decanoyl-[acp] + Malonyl-[acyl-carrier protein] <=> 3-Oxododecanoyl-[acp] + CO2 + Acyl-carrier protein (R04963, EC 2.3.1.179). Catalysed by 3-oxoacyl-[acyl-carrier-protein] synthase II: fabF.
18) 3-Oxododecanoyl-[acp] <=> (3R)-3-Hydroxydodecanoyl-[acyl-carrier protein]. (3R)-3-Hydroxydodecanoyl-[acyl-carrier protein] + NADP+ <=> 3-Oxododecanoyl-[acp] + NADPH + H+ (R04964, EC 1.1.1.100). Catalysed by 3-oxoacyl-[acyl-carrier protein] reductase: fabG, FTM_0991.
19) (3R)-3-Hydroxydodecanoyl-[acyl-carrier protein] <=> trans-Dodec-2-enoyl-[acp]. (3R)-3-Hydroxydodecanoyl-[acyl-carrier protein] <=> trans-Dodec-2-enoyl-[acp] + H2O (R04965, EC 4.2.1.59). Catalysed by 3-hydroxyacyl-[acyl-carrier-protein] dehydratase: fabZ.
20) trans-Dodec-2-enoyl-[acp] <=> Dodecanoyl-[acyl-carrier protein]. Dodecanoyl-[acyl-carrier protein] + NAD+ <=> trans-Dodec-2-enoyl-[acp] + NADH + H+ (R04724, EC 1.3.1.9). Catalysed by enoyl-[acyl-carrier protein] reductase I: fabI. Alternatively: Dodecanoyl-[acyl-carrier protein] + NADP+ <=> trans-Dodec-2-enoyl-[acp] + NADPH + H+ (R04725, EC 1.3.1.10). Catalysed by enoyl-[acyl-carrier protein] reductase I: fabI.
21) Dodecanoyl-[acyl-carrier protein] + Malonyl-[acyl-carrier protein] <=> 3-Oxotetradecanoyl-[acp]. Dodecanoyl-[acyl-carrier protein] + Malonyl-[acyl-carrier protein] <=> 3-Oxotetradecanoyl-[acp] + CO2 + Acyl-carrier protein (R04726, EC 2.3.1.179). Catalysed by 3-oxoacyl-[acyl-carrier-protein] synthase II: fabF.
22) 3-Oxotetradecanoyl-[acp] <=> (3R)-3-Hydroxytetradecanoyl-[acyl-carrier protein]. (3R)-3-Hydroxytetradecanoyl-[acyl-carrier protein] + NADP+ <=> 3-Oxotetradecanoyl-[acp] + NADPH + H+ (R04566, EC 1.1.1.100). Catalysed by 3-oxoacyl-[acyl-carrier protein] reductase: fabG, FTM_0991.
23) (3R)-3-Hydroxytetradecanoyl-[acyl-carrier protein] <=> trans-Tetradec-2-enoyl-[acp]. (3R)-3-Hydroxytetradecanoyl-[acyl-carrier protein] <=> trans-Tetradec-2-enoyl-[acp] + H2O (R04568, EC 4.2.1.59). Catalysed by 3-hydroxyacyl-[acyl-carrier-protein] dehydratase: fabZ.
24) trans-Tetradec-2-enoyl-[acp] <=> Tetradecanoyl-[acp]. Tetradecanoyl-[acp] + NAD+ <=> trans-Tetradec-2-enoyl-[acp] + NADH + H+ (R04966, EC 1.3.1.9). Catalysed by enoyl-[acyl-carrier protein] reductase I: fabI. Alternatively: Tetradecanoyl-[acp] + NADP+ <=> trans-Tetradec-2-enoyl-[acp] + NADPH + H+ (R04967, EC 1.3.1.10). Catalysed by enoyl-[acyl-carrier protein] reductase I: fabI.
25) Tetradecanoyl-[acp] + Malonyl-[acyl-carrier protein] <=> 3-Oxohexadecanoyl-[acp]. Tetradecanoyl-[acp] + Malonyl-[acyl-carrier protein] <=> 3-Oxohexadecanoyl-[acp] + CO2 + Acyl-carrier protein (R04968, EC 2.3.1.179). Catalysed by 3-oxoacyl-[acyl-carrier-protein] synthase II: fabF.
26) 3-Oxohexadecanoyl-[acp] <=> (3R)-3-Hydroxypalmitoyl-[acyl-carrier protein]. (3R)-3-Hydroxypalmitoyl-[acyl-carrier protein] + NADP+ <=> 3-Oxohexadecanoyl-[acp] + NADPH + H+ (R04543, EC 1.1.1.100). Catalysed by 3-oxoacyl-[acyl-carrier protein] reductase: fabG, FTM_0991.
27) (3R)-3-Hydroxypalmitoyl-[acyl-carrier protein] <=> trans-Hexadec-2-enoyl-[acp]. (3R)-3-Hydroxypalmitoyl-[acyl-carrier protein] <=> trans-Hexadec-2-enoyl-[acp] + H2O (R04544, EC 4.2.1.59). Catalysed by 3-hydroxyacyl-[acyl-carrier-protein] dehydratase: fabZ.
28) trans-Hexadec-2-enoyl-[acp] <=> Hexadecanoyl-[acp]. Hexadecanoyl-[acp] + NAD+ <=> trans-Hexadec-2-enoyl-[acp] + NADH + H+ (R04969, EC 1.3.1.9). Catalysed by enoyl-[acyl-carrier protein] reductase I: fabI. Alternatively: Hexadecanoyl-[acp] + NADP+ <=> trans-Hexadec-2-enoyl-[acp] + NADPH + H+ (R04970, EC 1.3.1.10). Catalysed by enoyl-[acyl-carrier protein] reductase I: fabI.

Reaction sequence 2:
1) 5-Phospho-alpha-D-ribose 1-diphosphate + L-Glutamine <=> 5-Phosphoribosylamine. 5-Phosphoribosylamine + Diphosphate + L-Glutamate <=> L-Glutamine + 5-Phospho-alpha-D-ribose 1-diphosphate + H2O (R01072, EC 2.4.2.14). Catalysed by amidophosphoribosyltransferase: purF (FTM_1672).
2) 5-Phosphoribosylamine <=> 5'-Phosphoribosylglycinamide. ATP + 5-Phosphoribosylamine + Glycine <=> ADP + Orthophosphate + 5'-Phosphoribosylglycinamide (R04144, EC 6.3.4.13). Catalysed by fusion protein PurCD: FTM_0482.
3) 5'-Phosphoribosylglycinamide <=> 5'-Phosphoribosyl-N-formylglycinamide. 10-Formyltetrahydrofolate + 5'-Phosphoribosylglycinamide <=> Tetrahydrofolate + 5'-Phosphoribosyl-N-formylglycinamide (R04325, EC 2.1.2.2). Catalysed by phosphoribosylglycinamide formyltransferase 1: purN (FTM_0483). Alternatively: Formate + ATP + 5'-Phosphoribosylglycinamide <=> ADP + Orthophosphate + 5'-Phosphoribosyl-N-formylglycinamide (R06974, EC 6.3.1.21). Catalysed by phosphoribosylglycinamide formyltransferase 2: purT (FTM_0063).
4) 5'-Phosphoribosyl-N-formylglycinamide <=> 2-(Formamido)-N1-(5'-phosphoribosyl)acetamidine. ATP + 5'-Phosphoribosyl-N-formylglycinamide + L-Glutamine + H2O <=> ADP + Orthophosphate + 2-(Formamido)-N1-(5'-phosphoribosyl)acetamidine + L-Glutamate (R04463, EC 6.3.5.3). Catalysed by phosphoribosylformylglycinamidine synthase: purL (FTM_1671).
5) 2-(Formamido)-N1-(5'-phosphoribosyl)acetamidine <=> Aminoimidazole ribotide. ATP + 2-(Formamido)-N1-(5'-phosphoribosyl)acetamidine <=> ADP + Orthophosphate + Aminoimidazole ribotide (R04208, EC 6.3.3.1). Catalysed by phosphoribosylformylglycinamidine cyclo-ligase: purM (FTM_0481).
6) Aminoimidazole ribotide <=> 5-Carboxyamino-1-(5-phospho-D-ribosyl)imidazole. ATP + Aminoimidazole ribotide + HCO3- <=> ADP + Orthophosphate + 5-Carboxyamino-1-(5-phospho-D-ribosyl)imidazole (R07404, EC 6.3.4.18). Catalysed by 5-(carboxyamino)imidazole ribonucleotide synthase: purK (FTM_0485).
7) 5-Carboxyamino-1-(5-phospho-D-ribosyl)imidazole <=> 1-(5-Phospho-D-ribosyl)-5-amino-4-imidazolecarboxylate (R07405, EC 5.4.99.18). Catalysed by 5-(carboxyamino)imidazole ribonucleotide mutase: purE (FTM_0484).
8) 1-(5-Phospho-D-ribosyl)-5-amino-4-imidazolecarboxylate <=> 1-(5'-Phosphoribosyl)-5-amino-4-(N-succinocarboxamide)-imidazole. ATP + 1-(5-Phospho-D-ribosyl)-5-amino-4-imidazolecarboxylate + L-Aspartate <=> ADP + Orthophosphate + 1-(5'-Phosphoribosyl)-5-amino-4-(N-succinocarboxamide)-imidazole (R04591, EC 6.3.2.6). Catalysed by fusion protein PurCD: FTM_0482.
9) 1-(5'-Phosphoribosyl)-5-amino-4-(N-succinocarboxamide)-imidazole <=> 1-(5'-Phosphoribosyl)-5-amino-4-imidazolecarboxamide. 1-(5'-Phosphoribosyl)-5-amino-4-(N-succinocarboxamide)-imidazole <=> Fumarate + 1-(5'-Phosphoribosyl)-5-amino-4-imidazolecarboxamide (R04559, EC 4.3.2.2). Catalysed by adenylosuccinate lyase: purB (FTM_0079).
10) 1-(5'-Phosphoribosyl)-5-amino-4-imidazolecarboxamide <=> 1-(5'-Phosphoribosyl)-5-formamido-4-imidazolecarboxamide. 10-Formyltetrahydrofolate + 1-(5'-Phosphoribosyl)-5-amino-4-imidazolecarboxamide <=> Tetrahydrofolate + 1-(5'-Phosphoribosyl)-5-formamido-4-imidazolecarboxamide (R04560, EC 2.1.2.3). Catalysed by phosphoribosylaminoimidazolecarboxamide formyltransferase / IMP cyclohydrolase: purH (FTM_1640).
11) 1-(5'-Phosphoribosyl)-5-formamido-4-imidazolecarboxamide <=> IMP. IMP + H2O <=> 1-(5'-Phosphoribosyl)-5-formamido-4-imidazolecarboxamide (R01127, EC 3.5.4.10). Catalysed by phosphoribosylaminoimidazolecarboxamide formyltransferase / IMP cyclohydrolase: purH.

Reaction sequence 3:
1) Acetyl-CoA + Oxaloacetate <=> Citrate. Citrate + CoA <=> Acetyl-CoA + H2O + Oxaloacetate (R00351, EC 2.3.3.1). Catalysed by citrate synthase: gltA (FTM_0135).
2) Citrate <=> Isocitrate. Citrate <=> cis-Aconitate + H2O (R01325, EC 4.2.1.3). Catalysed by aconitate hydratase: acnA (FTM_0152). Then: Isocitrate <=> cis-Aconitate + H2O (R01900, EC 4.2.1.3). Catalysed by aconitate hydratase: acnA. Alternatively: Citrate <=> Isocitrate (R01324, EC 4.2.1.3). Catalysed by aconitate hydratase: acnA.
3) Isocitrate <=> 2-Oxoglutarate. Isocitrate + NADP+ <=> Oxalosuccinate + NADPH + H+ (R01899, EC 1.1.1.42). Catalysed by isocitrate dehydrogenase: icd (FTM_0372). Then: Oxalosuccinate <=> 2-Oxoglutarate + CO2 (R00268, EC 1.1.1.42). Catalysed by isocitrate dehydrogenase: icd. Alternatively: Isocitrate + NADP+ <=> 2-Oxoglutarate + CO2 + NADPH + H+ (R00267, EC 1.1.1.42). Catalysed by isocitrate dehydrogenase: icd.
4) 2-Oxoglutarate + Enzyme N6-(lipoyl)lysine => [Dihydrolipoyllysine-residue succinyltransferase] S-succinyldihydrolipoyllysine. 2-Oxoglutarate + Thiamin diphosphate <=> 3-Carboxy-1-hydroxypropyl-ThPP + CO2 (R00621, EC 1.2.4.2). Catalysed by 2-oxoglutarate dehydrogenase E1 component: sucA (FTM_0140). Then: 3-Carboxy-1-hydroxypropyl-ThPP + Enzyme N6-(lipoyl)lysine <=> [Dihydrolipoyllysine-residue succinyltransferase] S-succinyldihydrolipoyllysine + Thiamin diphosphate (R03316, EC 1.2.4.2). Catalysed by 2-oxoglutarate dehydrogenase E1 component: sucA. Alternatively: 2-Oxoglutarate + Enzyme N6-(lipoyl)lysine <=> [Dihydrolipoyllysine-residue succinyltransferase] S-succinyldihydrolipoyllysine + CO2 (R01700, EC 1.2.4.2). Catalysed by 2-oxoglutarate dehydrogenase E1 component: sucA.
5) [Dihydrolipoyllysine-residue succinyltransferase] S-succinyldihydrolipoyllysine => Succinyl-CoA + Enzyme N6-(dihydrolipoyl)lysine. Succinyl-CoA + Enzyme N6-(dihydrolipoyl)lysine <=> CoA + [Dihydrolipoyllysine-residue succinyltransferase] S-succinyldihydrolipoyllysine (R02570, EC 2.3.1.61). Catalysed by 2-oxoglutarate dehydrogenase E2 component (dihydrolipoamide succinyltransferase): sucB (FTM_0141).
6) Enzyme N6-(dihydrolipoyl)lysine <=> Enzyme N6-(lipoyl)lysine. Enzyme N6-(dihydrolipoyl)lysine + NAD+ <=> Enzyme N6-(lipoyl)lysine + NADH + H+ (R07618, EC 1.8.1.4). Catalysed by dihydrolipoyl dehydrogenase: lpdA (FTM_0415).
7) Succinyl-CoA <=> Succinate. ATP + Succinate + CoA <=> ADP + Orthophosphate + Succinyl-CoA (R00405, EC 6.2.1.5). Catalysed by succinyl-CoA synthetase alpha subunit: sucD (FTM_1401); succinyl-CoA synthetase beta subunit: sucC (FTM_1400).
8) Succinate <=> Fumarate. Quinone + Succinate <=> Hydroquinone + Fumarate (R02164, EC 1.3.5.1). Catalysed by succinate dehydrogenase flavoprotein subunit: sdhA (FTM_0138); succinate dehydrogenase iron-sulfur subunit: sdhB (FTM_0139); succinate dehydrogenase cytochrome b subunit: sdhC (FTM_0136); succinate dehydrogenase membrane anchor subunit: sdhD (FTM_0137).
9) Fumarate <=> (S)-Malate. (S)-Malate <=> Fumarate + H2O (R01082, EC 4.2.1.2). Catalysed by fumarate hydratase, class I: fumA (FTM_0301); fumarate hydratase, class II: fumC (FTM_1546).
10) (S)-Malate <=> Oxaloacetate. (S)-Malate + NAD+ <=> Oxaloacetate + NADH + H+ (R00342, EC 1.1.1.37). Catalysed by malate dehydrogenase: mdh (FTM_1149).

Reaction sequence 4:
1) Malonyl-[acyl-carrier protein] <=> Malonyl-[acp] methyl ester. S-Adenosyl-L-methionine + Malonyl-[acyl-carrier protein] <=> S-Adenosyl-L-homocysteine + Malonyl-[acp] methyl ester (R09543, EC 2.1.1.197). Catalysed by malonyl-CoA O-methyltransferase: FTM_0514, bioC (FTM_0853).
2) Malonyl-[acp] methyl ester <=> 3-Ketoglutaryl-[acp] methyl ester. Malonyl-[acp] methyl ester + Malonyl-[acyl-carrier protein] <=> 3-Ketoglutaryl-[acp] methyl ester + CO2 + Acyl-carrier protein (R10115, EC 2.3.1.179). Catalysed by 3-oxoacyl-[acyl-carrier-protein] synthase II: fabF.
3) 3-Ketoglutaryl-[acp] methyl ester <=> 3-Hydroxyglutaryl-[acp] methyl ester. 3-Ketoglutaryl-[acp] methyl ester + NADPH + H+ <=> 3-Hydroxyglutaryl-[acp] methyl ester + NADP+ (R10116, EC 1.1.1.100). Catalysed by 3-oxoacyl-[acyl-carrier protein] reductase: fabG, FTM_0991.
4) 3-Hydroxyglutaryl-[acp] methyl ester <=> Enoylglutaryl-[acp] methyl ester. 3-Hydroxyglutaryl-[acp] methyl ester <=> Enoylglutaryl-[acp] methyl ester + H2O (R10117, EC 4.2.1.59). Catalysed by 3-hydroxyacyl-[acyl-carrier-protein] dehydratase: fabZ.
5) Enoylglutaryl-[acp] methyl ester <=> Glutaryl-[acp] methyl ester. Enoylglutaryl-[acp] methyl ester + NADPH + H+ <=> Glutaryl-[acp] methyl ester + NADP+ (R10118, EC 1.3.1.10). Catalysed by enoyl-[acyl-carrier protein] reductase I: fabI.
6) Glutaryl-[acp] methyl ester <=> 3-Ketopimeloyl-[acp] methyl ester. Glutaryl-[acp] methyl ester + Malonyl-[acyl-carrier protein] <=> 3-Ketopimeloyl-[acp] methyl ester + CO2 + Acyl-carrier protein (R10119, EC 2.3.1.179). Catalysed by 3-oxoacyl-[acyl-carrier-protein] synthase II: fabF.
7) 3-Ketopimeloyl-[acp] methyl ester <=> 3-Hydroxypimeloyl-[acp] methyl ester. 3-Ketopimeloyl-[acp] methyl ester + NADPH + H+ <=> 3-Hydroxypimeloyl-[acp] methyl ester + NADP+ (R10120, EC 1.1.1.100). Catalysed by 3-oxoacyl-[acyl-carrier protein] reductase: fabG, FTM_0991.
8) 3-Hydroxypimeloyl-[acp] methyl ester <=> Enoylpimeloyl-[acp] methyl ester. 3-Hydroxypimeloyl-[acp] methyl ester <=> Enoylpimeloyl-[acp] methyl ester + H2O (R10121, EC 4.2.1.59). Catalysed by 3-hydroxyacyl-[acyl-carrier-protein] dehydratase: fabZ.
9) Enoylpimeloyl-[acp] methyl ester <=> Pimeloyl-[acyl-carrier protein] methyl ester. Enoylpimeloyl-[acp] methyl ester + NADPH + H+ <=> Pimeloyl-[acyl-carrier protein] methyl ester + NADP+ (R10122, EC 1.3.1.10). Catalysed by enoyl-[acyl-carrier protein] reductase I: fabI.
10) Pimeloyl-[acyl-carrier protein] methyl ester <=> Pimeloyl-[acyl-carrier protein]. Pimeloyl-[acyl-carrier protein] methyl ester + H2O <=> Pimeloyl-[acyl-carrier protein] + Methanol (R09725, EC 3.1.1.85). Catalysed by pimeloyl-[acyl-carrier protein] methyl ester esterase: FTM_1009.

Reaction sequence 5:
1) ADP <=> dADP. dADP + Thioredoxin disulfide + H2O <=> Thioredoxin + ADP (R02017, EC 1.17.4.1). Catalysed by ribonucleoside-diphosphate reductase alpha chain: nrdA (FTM_1150); ribonucleoside-diphosphate reductase beta chain: FTM_1152.
2) dADP <=> dATP. ATP + dADP <=> ADP + dATP (R01137, EC 2.7.4.6). Catalysed by nucleoside-diphosphate kinase: ndk (FTM_0295).
3) New starting compound: GDP <=> dGDP. dGDP + Thioredoxin disulfide + H2O <=> GDP + Thioredoxin (R02019, EC 1.17.4.1). Catalysed by ribonucleoside-diphosphate reductase alpha chain: nrdA; ribonucleoside-diphosphate reductase beta chain: FTM_1152.
4) dGDP <=> dGTP. ATP + dGDP <=> ADP + dGTP (R01857, EC 2.7.4.6). Catalysed by nucleoside-diphosphate kinase: ndk.
5) New starting compound: CDP <=> dCDP. dCDP + Thioredoxin disulfide + H2O <=> Thioredoxin + CDP (R02024, EC 1.17.4.1). Catalysed by ribonucleoside-diphosphate reductase alpha chain: nrdA; ribonucleoside-diphosphate reductase beta chain: FTM_1152.
6) dCDP <=> dCTP. ATP + dCDP <=> ADP + dCTP (R02326, EC 2.7.4.6). Catalysed by nucleoside-diphosphate kinase: ndk.
7) New starting compound: UDP <=> dUDP. dUDP + Thioredoxin disulfide + H2O <=> Thioredoxin + UDP (R02018, EC 1.17.4.1). Catalysed by ribonucleoside-diphosphate reductase alpha chain: nrdA; ribonucleoside-diphosphate reductase beta chain: FTM_1152.
8) dUDP <=> dUTP. ATP + dUDP <=> ADP + dUTP (R02331, EC 2.7.4.6). Catalysed by nucleoside-diphosphate kinase: ndk.

Reaction sequence 6:
1) Phosphoenolpyruvate + D-Erythrose 4-phosphate <=> 2-Dehydro-3-deoxy-D-arabino-heptonate 7-phosphate. Phosphoenolpyruvate + D-Erythrose 4-phosphate + H2O <=> 2-Dehydro-3-deoxy-D-arabino-heptonate 7-phosphate + Orthophosphate (R01826, EC 2.5.1.54). Catalysed by 3-deoxy-7-phosphoheptulonate synthase: aroG (FTM_0986).
2) 2-Dehydro-3-deoxy-D-arabino-heptonate 7-phosphate <=> 3-Dehydroquinate. 2-Dehydro-3-deoxy-D-arabino-heptonate 7-phosphate <=> 3-Dehydroquinate + Orthophosphate (R03083, EC 4.2.3.4). Catalysed by 3-dehydroquinate synthase: aroB (FTM_0834).
3) 3-Dehydroquinate <=> 3-Dehydroshikimate. 3-Dehydroquinate <=> 3-Dehydroshikimate + H2O (R03084, EC 4.2.1.10). Catalysed by 3-dehydroquinate dehydratase II: aroD (FTM_1432).
4) 3-Dehydroshikimate <=> Shikimate. Shikimate + NADP+ <=> 3-Dehydroshikimate + NADPH + H+ (R02413, EC 1.1.1.25). Catalysed by shikimate dehydrogenase: FTM_1611.
5) Shikimate <=> Shikimate 3-phosphate. ATP + Shikimate <=> ADP + Shikimate 3-phosphate (R02412, EC 2.7.1.71). Catalysed by shikimate kinase: aroK (FTM_0833).
6) Shikimate 3-phosphate <=> 5-O-(1-Carboxyvinyl)-3-phosphoshikimate. Phosphoenolpyruvate + Shikimate 3-phosphate <=> Orthophosphate + 5-O-(1-Carboxyvinyl)-3-phosphoshikimate (R03460, EC 2.5.1.19). Catalysed by 3-phosphoshikimate 1-carboxyvinyltransferase: aroA (FTM_0663).
7) 5-O-(1-Carboxyvinyl)-3-phosphoshikimate <=> Chorismate. 5-O-(1-Carboxyvinyl)-3-phosphoshikimate <=> Chorismate + Orthophosphate (R01714, EC 4.2.3.5). Catalysed by chorismate synthase: aroC (FTM_0465).

Reaction sequence 7:
1) D-Fructose 6-phosphate <=> D-Glucosamine 6-phosphate. L-Glutamine + D-Fructose 6-phosphate <=> L-Glutamate + D-Glucosamine 6-phosphate (R00768, EC 2.6.1.16). Catalysed by glutamine---fructose-6-phosphate transaminase (isomerizing): glmS (FTM_0543), FTM_0674.
2) D-Glucosamine 6-phosphate <=> alpha-D-Glucosamine 1-phosphate. alpha-D-Glucosamine 1-phosphate <=> D-Glucosamine 6-phosphate (R02060, EC 5.4.2.10). Catalysed by phosphoglucosamine mutase: mrsA (FTM_0143).
3) alpha-D-Glucosamine 1-phosphate <=> N-Acetyl-alpha-D-glucosamine 1-phosphate. Acetyl-CoA + alpha-D-Glucosamine 1-phosphate <=> CoA + N-Acetyl-alpha-D-glucosamine 1-phosphate (R05332, EC 2.3.1.157). Catalysed by bifunctional UDP-N-acetylglucosamine pyrophosphorylase / glucosamine-1-phosphate N-acetyltransferase: glmU (FTM_0542).
4) N-Acetyl-alpha-D-glucosamine 1-phosphate <=> UDP-N-acetyl-alpha-D-glucosamine. UTP + N-Acetyl-alpha-D-glucosamine 1-phosphate <=> Diphosphate + UDP-N-acetyl-alpha-D-glucosamine (R00416, EC 2.7.7.23). Catalysed by bifunctional UDP-N-acetylglucosamine pyrophosphorylase / glucosamine-1-phosphate N-acetyltransferase: glmU.
5) UDP-N-acetyl-alpha-D-glucosamine <=> UDP-N-acetyl-3-(1-carboxyvinyl)-D-glucosamine. Phosphoenolpyruvate + UDP-N-acetyl-alpha-D-glucosamine <=> UDP-N-acetyl-3-(1-carboxyvinyl)-D-glucosamine + Orthophosphate (R00660, EC 2.5.1.7). Catalysed by UDP-N-acetylglucosamine 1-carboxyvinyltransferase: murA (FTM_0511).
6) UDP-N-acetyl-3-(1-carboxyvinyl)-D-glucosamine <=> UDP-N-acetylmuramate. UDP-N-acetylmuramate + NAD+ <=> UDP-N-acetyl-3-(1-carboxyvinyl)-D-glucosamine + NADH + H+ (R03191, EC 1.3.1.98). Catalysed by UDP-N-acetylmuramate dehydrogenase: murB (FTM_0512). Alternatively: UDP-N-acetylmuramate + NADP+ <=> UDP-N-acetyl-3-(1-carboxyvinyl)-D-glucosamine + NADPH + H+ (R03192, EC 1.3.1.98). Catalysed by UDP-N-acetylmuramate dehydrogenase: murB.

Reaction sequence 8:
1) Chorismate <=> Anthranilate. Chorismate + Ammonia <=> Anthranilate + Pyruvate + H2O (R00985, EC 4.1.3.27). Catalysed by anthranilate synthase component I: trpE (FTM_1752); anthranilate synthase component II: pabA (FTM_1004), trpG (FTM_1751). Alternatively: Chorismate + L-Glutamine <=> Anthranilate + Pyruvate + L-Glutamate (R00986, EC 4.1.3.27). Catalysed by anthranilate synthase component I: trpE; anthranilate synthase component II: pabA, trpG.
2) Anthranilate <=> N-(5-Phospho-D-ribosyl)anthranilate. N-(5-Phospho-D-ribosyl)anthranilate + Diphosphate <=> Anthranilate + 5-Phospho-alpha-D-ribose 1-diphosphate (R01073, EC 2.4.2.18). Catalysed by anthranilate phosphoribosyltransferase: trpD (FTM_1750).
3) N-(5-Phospho-D-ribosyl)anthranilate <=> 1-(2-Carboxyphenylamino)-1-deoxy-D-ribulose 5-phosphate (R03509, EC 5.3.1.24). Catalysed by indole-3-glycerol phosphate synthase / phosphoribosylanthranilate isomerase: trpC (FTM_1744).
4) 1-(2-Carboxyphenylamino)-1-deoxy-D-ribulose 5-phosphate <=> Indoleglycerol phosphate. 1-(2-Carboxyphenylamino)-1-deoxy-D-ribulose 5-phosphate <=> Indoleglycerol phosphate + CO2 + H2O (R03508, EC 4.1.1.48). Catalysed by indole-3-glycerol phosphate synthase / phosphoribosylanthranilate isomerase: trpC.
5) Indoleglycerol phosphate <=> L-Tryptophan. L-Serine + Indoleglycerol phosphate <=> L-Tryptophan + D-Glyceraldehyde 3-phosphate + H2O (R02722, EC 4.2.1.20). Catalysed by tryptophan synthase alpha chain: trpA (FTM_0058); tryptophan synthase beta chain: trpB (FTM_0057).

Reaction sequence 9:
1) UDP <=> dUDP. Reaction R02018 (nrdA, FTM_1152), as in step 7 of reaction sequence 5.
2) dUDP <=> dUTP. Reaction R02331 (ndk), as in step 8 of reaction sequence 5.
3) dUTP <=> dUMP. dUTP + H2O <=> dUMP + Diphosphate (R02100, EC 3.6.1.23). Catalysed by dUTP diphosphatase: dut (FTM_1533).
4) dUMP <=> dTMP. dUMP + 5,10-Methylenetetrahydrofolate <=> Dihydrofolate + dTMP (R02101, EC 2.1.1.45). Catalysed by thymidylate synthase: thyA (FTM_0714).
5) dTMP <=> dTDP. ATP + dTMP <=> ADP + dTDP (R02094, EC 2.7.4.9). Catalysed by dTMP kinase: tmk (FTM_0179).
6) dTDP <=> dTTP. ATP + dTDP <=> ADP + dTTP (R02093, EC 2.7.4.6). Catalysed by nucleoside-diphosphate kinase: ndk.

Reaction sequence 10:
1) IMP <=> Xanthosine 5'-phosphate. IMP + NAD+ + H2O <=> Xanthosine 5'-phosphate + NADH + H+ (R01130, EC 1.1.1.205). Catalysed by IMP dehydrogenase: guaB (FTM_1330).
2) Xanthosine 5'-phosphate <=> GMP. ATP + Xanthosine 5'-phosphate + Ammonia <=> AMP + Diphosphate + GMP (R01230, EC 6.3.5.2). Catalysed by GMP synthase (glutamine-hydrolysing): guaA (FTM_0931). Alternatively: ATP + Xanthosine 5'-phosphate + L-Glutamine + H2O <=> AMP + Diphosphate + GMP + L-Glutamate (R01231, EC 6.3.5.2). Catalysed by GMP synthase (glutamine-hydrolysing): guaA.
3) GMP <=> GDP. ATP + GMP <=> ADP + GDP (R00332, EC 2.7.4.8). Catalysed by guanylate kinase: gmk (FTM_0742).
4) GDP <=> GTP. ATP + GDP <=> ADP + GTP (R00330, EC 2.7.4.6). Catalysed by nucleoside-diphosphate kinase: ndk.

Reaction sequence 11:
1) UMP <=> UDP. ATP + UMP <=> ADP + UDP (R00158, EC 2.7.4.22). Catalysed by uridylate kinase: pyrH (FTM_1537).
2) UDP <=> UTP. ATP + UDP <=> ADP + UTP (R00156, EC 2.7.4.6). Catalysed by nucleoside-diphosphate kinase: ndk.
3) UTP <=> CTP. ATP + UTP + Ammonia <=> ADP + Orthophosphate + CTP (R00571, EC 6.3.4.2). Catalysed by CTP synthase: pyrG (FTM_0296). Alternatively: ATP + UTP + L-Glutamine + H2O <=> ADP + Orthophosphate + CTP + L-Glutamate (R00573, EC 6.3.4.2). Catalysed by CTP synthase: pyrG.
4) CTP <=> CDP. ATP + CDP <=> ADP + CTP (R00570, EC 2.7.4.6). Catalysed by nucleoside-diphosphate kinase: ndk.

Reaction sequence 12:
1) D-Fructose 6-phosphate + D-Glyceraldehyde 3-phosphate <=> D-Erythrose 4-phosphate + D-Xylulose 5-phosphate (R01067, EC 2.2.1.1). Catalysed by transketolase: FTM_0654.
2) D-Erythrose 4-phosphate + D-Fructose 6-phosphate <=> Sedoheptulose 7-phosphate + D-Glyceraldehyde 3-phosphate. Sedoheptulose 7-phosphate + D-Glyceraldehyde 3-phosphate <=> D-Erythrose 4-phosphate + D-Fructose 6-phosphate (R08575, EC 2.2.1.2). Catalysed by transaldolase: talA (FTM_1237).
3) Sedoheptulose 7-phosphate + D-Glyceraldehyde 3-phosphate <=> D-Ribose 5-phosphate + D-Xylulose 5-phosphate (R01641, EC 2.2.1.1). Catalysed by transketolase: FTM_0654.
4) D-Xylulose 5-phosphate <=> D-Ribulose 5-phosphate. D-Ribulose 5-phosphate <=> D-Xylulose 5-phosphate (R01529, EC 5.1.3.1). Catalysed by ribulose-phosphate 3-epimerase: rpe (FTM_1049).
5) D-Ribulose 5-phosphate <=> D-Ribose 5-phosphate. D-Ribose 5-phosphate <=> D-Ribulose 5-phosphate (R01056, EC 5.3.1.6). Catalysed by ribose 5-phosphate isomerase A: rpiA (FTM_0781).

Reaction sequence 13:
1) Pantothenate <=> D-4'-Phosphopantothenate. ATP + Pantothenate <=> ADP + D-4'-Phosphopantothenate (R03018, EC 2.7.1.33). Catalysed by type III pantothenate kinase: FTM_0174, FTM_0632.
2) D-4'-Phosphopantothenate <=> (R)-4'-Phosphopantothenoyl-L-cysteine. CTP + D-4'-Phosphopantothenate + L-Cysteine <=> CMP + Diphosphate + (R)-4'-Phosphopantothenoyl-L-cysteine (R04231, EC 6.3.2.5). Catalysed by phosphopantothenoylcysteine decarboxylase / phosphopantothenate---cysteine ligase: dfp (FTM_0841).
3) (R)-4'-Phosphopantothenoyl-L-cysteine <=> Pantetheine 4'-phosphate. (R)-4'-Phosphopantothenoyl-L-cysteine <=> Pantetheine 4'-phosphate + CO2 (R03269, EC 4.1.1.36). Catalysed by phosphopantothenoylcysteine decarboxylase / phosphopantothenate---cysteine ligase: dfp.
4) Pantetheine 4'-phosphate <=> Dephospho-CoA. ATP + Pantetheine 4'-phosphate <=> Diphosphate + Dephospho-CoA (R03035, EC 2.7.7.3). Catalysed by pantetheine-phosphate adenylyltransferase: coaD (FTM_1263).
5) Dephospho-CoA <=> CoA. ATP + Dephospho-CoA <=> ADP + CoA (R00130, EC 2.7.1.24). Catalysed by dephospho-CoA kinase: coaE (FTM_0411).

Reaction sequence 14:
1) Pimeloyl-[acyl-carrier protein] <=> 8-Amino-7-oxononanoate. Pimeloyl-[acyl-carrier protein] + L-Alanine <=> 8-Amino-7-oxononanoate + Acyl-carrier protein + CO2 (R10124, EC 2.3.1.47). Catalysed by 8-amino-7-oxononanoate synthase: bioF (FTM_0854).
2) New starting compound: Pimeloyl-CoA <=> 8-Amino-7-oxononanoate. Pimeloyl-CoA + L-Alanine <=> 8-Amino-7-oxononanoate + CoA + CO2 (R03210, EC 2.3.1.47). Catalysed by 8-amino-7-oxononanoate synthase: bioF.
3) 8-Amino-7-oxononanoate <=> 7,8-Diaminononanoate. S-Adenosyl-L-methionine + 8-Amino-7-oxononanoate <=> S-Adenosyl-4-methylthio-2-oxobutanoate + 7,8-Diaminononanoate (R03231, EC 2.6.1.62). Catalysed by adenosylmethionine---8-amino-7-oxononanoate aminotransferase: bioA (FTM_0856).
4) 7,8-Diaminononanoate <=> Dethiobiotin. ATP + 7,8-Diaminononanoate + CO2 <=> ADP + Orthophosphate + Dethiobiotin (R03182, EC 6.3.3.3). Catalysed by dethiobiotin synthetase: bioD (FTM_0852).
5) Dethiobiotin <=> Biotin. Dethiobiotin + Sulfur donor + 2 S-Adenosyl-L-methionine + 2 e- + 2 H+ <=> Biotin + 2 L-Methionine + 2 5'-Deoxyadenosine (R01078, EC 2.8.1.6). Catalysed by biotin synthase: bioB (FTM_0855).

Reaction sequence 15:
1) IMP <=> N6-(1,2-Dicarboxyethyl)-AMP. GTP + IMP + L-Aspartate <=> GDP + Orthophosphate + N6-(1,2-Dicarboxyethyl)-AMP (R01135, EC 6.3.4.4). Catalysed by adenylosuccinate synthase: purA (FTM_1639).
2) N6-(1,2-Dicarboxyethyl)-AMP <=> AMP. N6-(1,2-Dicarboxyethyl)-AMP <=> Fumarate + AMP (R01083, EC 4.3.2.2). Catalysed by adenylosuccinate lyase: purB.
3) AMP <=> ADP. ATP + AMP <=> 2 ADP (R00127, EC 2.7.4.3). Catalysed by adenylate kinase: adk (FTM_0827).
4) ADP <=> ATP. ATP + NDP <=> ADP + Nucleoside triphosphate (R00331, EC 2.7.4.6). Catalysed by nucleoside-diphosphate kinase: ndk.

Reaction sequence 16:
1) D-Ribulose 5-phosphate <=> D-Arabinose 5-phosphate. D-Arabinose 5-phosphate <=> D-Ribulose 5-phosphate (R01530, EC 5.3.1.13). Catalysed by arabinose-5-phosphate isomerase: kpsF (FTM_1050).
2) D-Arabinose 5-phosphate <=> 3-Deoxy-D-manno-octulosonate 8-phosphate. 3-Deoxy-D-manno-octulosonate 8-phosphate + Orthophosphate <=> Phosphoenolpyruvate + D-Arabinose 5-phosphate + H2O (R03254, EC 2.5.1.55). Catalysed by 2-dehydro-3-deoxyphosphooctonate aldolase (KDO 8-P synthase): kdsA (FTM_1383).
3) 3-Deoxy-D-manno-octulosonate 8-phosphate <=> 3-Deoxy-D-manno-octulosonate. 3-Deoxy-D-manno-octulosonate 8-phosphate + H2O <=> 3-Deoxy-D-manno-octulosonate + Orthophosphate (R03350, EC 3.1.3.45). Catalysed by 3-deoxy-D-manno-octulosonate 8-phosphate phosphatase (KDO 8-P phosphatase): yrbI (FTM_0923).
4) 3-Deoxy-D-manno-octulosonate <=> CMP-3-deoxy-D-manno-octulosonate. CTP + 3-Deoxy-D-manno-octulosonate <=> Diphosphate + CMP-3-deoxy-D-manno-octulosonate (R03351, EC 2.7.7.38). Catalysed by 3-deoxy-manno-octulosonate cytidylyltransferase (CMP-KDO synthetase): kdsB (FTM_0734).

Reaction sequence 17:
1) Glycine + Lipoylprotein <=> [Protein]-S8-aminomethyldihydrolipoyllysine + CO2 (R03425, EC 1.4.4.2). Catalysed by glycine cleavage system P protein (glycine dehydrogenase) subunit 1: gcvP1 (FTM_0565); glycine cleavage system P protein (glycine dehydrogenase) subunit 2: gcvP2 (FTM_0566).
2) [Protein]-S8-aminomethyldihydrolipoyllysine + Tetrahydrofolate <=> Dihydrolipoylprotein + 5,10-Methylenetetrahydrofolate + Ammonia (R04125, EC 2.1.2.10). Catalysed by glycine cleavage system T protein (aminomethyltransferase): gcvT (FTM_0563).

This pathway is Metabolic pathways - Francisella tularensis subsp. mediasiatica FSC147.
KEGG pathway ftm01100
Class: Pathway map
